Glycerolipid metabolism in Homo sapiens
Subsystem of HMR2 (ImNotaGit/MTA), a genome-scale metabolic model of Homo sapiens. It holds 76 reactions and 74 genes.

- glyceraldehyde + H+ + NADPH ⇌ glycerol + NADP+ in the cytosol. HMR_0453 (EC 1.1.1.1, 1.1.1.2, 1.1.1.21, 1.1.1.72), encoded by AKR1B1 or AKR1A1 or ADH6 or ADH1A or ADH7 or ADH1B or ADH5 or AKR1B10 or ADH4 or ADH1C.
- glyceraldehyde + H2O + NAD+ → glycerate + H+ + NADH in the cytosol. HMR_0456 (EC 1.2.1.3), encoded by ALDH3A2 or ALDH2 or ALDH1B1 or ALDH9A1 or ALDH7A1.
- glycerol + NADP+ → glyceraldehyde + H+ + NADPH in the mitochondria. HMR_0458 (EC 1.1.1.1, 1.1.1.2, 1.1.1.21, 1.1.1.72), encoded by AKR1B1 or AKR1A1 or ADH6 or ADH1A or ADH7 or ADH1B or ADH5 or AKR1B10 or ADH4 or ADH1C.
- glyceraldehyde + H2O + NAD+ → glycerate + H+ + NADH in the mitochondria. HMR_0459 (EC 1.2.1.3), encoded by ALDH3A2 or ALDH2 or ALDH1B1 or ALDH9A1 or ALDH7A1.
- H2O + PC-LD pool → 2-lysolecithin pool + fatty acid-LD-PC pool in the endoplasmic reticulum. HMR_0463 (EC 3.1.1.4), encoded by PLA2G10 or PLA2G3 or PLA2G4C or PLA2G4A or PLA2G2D or PLA2G12A or PLA2G5 or PLA2G12B or PLA2G2F or PLA2G4D or PLB1 or PLA2G4F or JMJD7-PLA2G4B or PLA2G1B or PLAAT3 or PLA2G6 or PLA2G2C or PLA2G4E or PLA2G2A or PLA2G2E or PLA2G4B.
- lauroyl-CoA + sn-glycerol-3-phosphate → 1-acylglycerol-3P-laur + CoA in the cytosol. HMR_0486 (EC 2.3.1.15), encoded by GPAM or GPAT3 or GPAT4 or GPAT2.
- sn-glycerol-3-phosphate + tridecanoyl-CoA → 1-acylglycerol-3P-tridec + CoA in the cytosol. HMR_0487 (EC 2.3.1.15), encoded by GPAM or GPAT3 or GPAT4 or GPAT2.
- myristoyl-CoA + sn-glycerol-3-phosphate → 1-acylglycerol-3P-myrist + CoA in the cytosol. HMR_0488 (EC 2.3.1.15), encoded by GPAM or GPAT3 or GPAT4 or GPAT2.
- (9E)-tetradecenoyl-CoA + sn-glycerol-3-phosphate → 1-acylglycerol-3P-9-tetrade + CoA in the cytosol. HMR_0489 (EC 2.3.1.15), encoded by GPAM or GPAT3 or GPAT4 or GPAT2.
- (7Z)-tetradecenoyl-CoA + sn-glycerol-3-phosphate → 1-acylglycerol-3P-7-tetrade + CoA in the cytosol. HMR_0490 (EC 2.3.1.15), encoded by GPAM or GPAT3 or GPAT4 or GPAT2.
- 5-tetradecenoyl-CoA + sn-glycerol-3-phosphate → 1-acylglycerol-3P-5-tetrade + CoA in the cytosol. HMR_0491 (EC 2.3.1.15), encoded by GPAM or GPAT3 or GPAT4 or GPAT2.
- pentadecanoyl-CoA + sn-glycerol-3-phosphate → 1-acylglycerol-3P-pentade + CoA in the cytosol. HMR_0492 (EC 2.3.1.15), encoded by GPAM or GPAT3 or GPAT4 or GPAT2.
- palmitoyl-CoA + sn-glycerol-3-phosphate → 1-acylglycerol-3P-palm + CoA in the cytosol. HMR_0493 (EC 2.3.1.15), encoded by GPAM or GPAT3 or GPAT4 or GPAT2.
- palmitoleoyl-CoA + sn-glycerol-3-phosphate → 1-acylglycerol-3P-palmn + CoA in the cytosol. HMR_0494 (EC 2.3.1.15), encoded by GPAM or GPAT3 or GPAT4 or GPAT2.
- 7-hexadecenoyl-CoA + sn-glycerol-3-phosphate → 1-acylglycerol-3P-7-hexade + CoA in the cytosol. HMR_0495 (EC 2.3.1.15), encoded by GPAM or GPAT3 or GPAT4 or GPAT2.
- heptadecanoyl-CoA + sn-glycerol-3-phosphate → 1-acylglycerol-3P-heptade + CoA in the cytosol. HMR_0496 (EC 2.3.1.15), encoded by GPAM or GPAT3 or GPAT4 or GPAT2.
- (10Z)-heptadecenoyl-CoA + sn-glycerol-3-phosphate → 1-acylglycerol-3P-10-heptade + CoA in the cytosol. HMR_0497 (EC 2.3.1.15), encoded by GPAM or GPAT3 or GPAT4 or GPAT2.
- 9-heptadecenoyl-CoA + sn-glycerol-3-phosphate → 1-acylglycerol-3P-9-heptade + CoA in the cytosol. HMR_0498 (EC 2.3.1.15), encoded by GPAM or GPAT3 or GPAT4 or GPAT2.
- sn-glycerol-3-phosphate + stearoyl-CoA → 1-acylglycerol-3P-stea + CoA in the cytosol. HMR_0499 (EC 2.3.1.15), encoded by GPAM or GPAT3 or GPAT4 or GPAT2.
- (13Z)-octadecenoyl-CoA + sn-glycerol-3-phosphate → 1-acylglycerol-3P-13-octade + CoA in the cytosol. HMR_0500 (EC 2.3.1.15), encoded by GPAM or GPAT3 or GPAT4 or GPAT2.
- cis-vaccenoyl-CoA + sn-glycerol-3-phosphate → 1-acylglycerol-3P-cis-vac + CoA in the cytosol. HMR_0501 (EC 2.3.1.15), encoded by GPAM or GPAT3 or GPAT4 or GPAT2.
- oleoyl-CoA + sn-glycerol-3-phosphate → 1-acylglycerol-3P-ol + CoA in the cytosol. HMR_0502 (EC 2.3.1.15), encoded by GPAM or GPAT3 or GPAT4 or GPAT2.
- (9E)-octadecenoyl-CoA + sn-glycerol-3-phosphate → 1-acylglycerol-3P-9-octade + CoA in the cytosol. HMR_0503 (EC 2.3.1.15), encoded by GPAM or GPAT3 or GPAT4 or GPAT2.
- (7Z)-octadecenoyl-CoA + sn-glycerol-3-phosphate → 1-acylglycerol-3P-7-octade + CoA in the cytosol. HMR_0504 (EC 2.3.1.15), encoded by GPAM or GPAT3 or GPAT4 or GPAT2.
- (6Z,9Z)-octadecadienoyl-CoA + sn-glycerol-3-phosphate → 1-acylglycerol-3P-6,9-octa + CoA in the cytosol. HMR_0505 (EC 2.3.1.15), encoded by GPAM or GPAT3 or GPAT4 or GPAT2.
- nonadecanoyl-CoA + sn-glycerol-3-phosphate → 1-acylglycerol-3P-nanode + CoA in the cytosol. HMR_0506 (EC 2.3.1.15), encoded by GPAM or GPAT3 or GPAT4 or GPAT2.
- eicosanoyl-CoA + sn-glycerol-3-phosphate → 1-acylglycerol-3P-eico + CoA in the cytosol. HMR_0507 (EC 2.3.1.15), encoded by GPAM or GPAT3 or GPAT4 or GPAT2.
- (13Z)-eicosenoyl-CoA + sn-glycerol-3-phosphate → 1-acylglycerol-3P-13-eicose + CoA in the cytosol. HMR_0508 (EC 2.3.1.15), encoded by GPAM or GPAT3 or GPAT4 or GPAT2.
- (11Z)-eicosenoyl-CoA + sn-glycerol-3-phosphate → 1-acylglycerol-3P-11-eico + CoA in the cytosol. HMR_0509 (EC 2.3.1.15), encoded by GPAM or GPAT3 or GPAT4 or GPAT2.
- 9-eicosenoyl-CoA + sn-glycerol-3-phosphate → 1-acylglycerol-3P-9-eicose + CoA in the cytosol. HMR_0510 (EC 2.3.1.15), encoded by GPAM or GPAT3 or GPAT4 or GPAT2.
- (8Z,11Z)-eicosadienoyl-CoA + sn-glycerol-3-phosphate → 1-acylglycerol-3P-8,11-eico + CoA in the cytosol. HMR_0511 (EC 2.3.1.15), encoded by GPAM or GPAT3 or GPAT4 or GPAT2.
- (5Z,8Z,11Z)-eicosatrienoyl-CoA + sn-glycerol-3-phosphate → 1-acylglycerol-3P-5,8,11-eico + CoA in the cytosol. HMR_0512 (EC 2.3.1.15), encoded by GPAM or GPAT3 or GPAT4 or GPAT2.
- heneicosanoyl-CoA + sn-glycerol-3-phosphate → 1-acylglycerol-3P-heneico + CoA in the cytosol. HMR_0513 (EC 2.3.1.15), encoded by GPAM or GPAT3 or GPAT4 or GPAT2.
- docosanoyl-CoA + sn-glycerol-3-phosphate → 1-acylglycerol-3P-docosa + CoA in the cytosol. HMR_0514 (EC 2.3.1.15), encoded by GPAM or GPAT3 or GPAT4 or GPAT2.
- (13Z)-docosenoyl-CoA + sn-glycerol-3-phosphate → 1-acylglycerol-3P-13-docose + CoA in the cytosol. HMR_0515 (EC 2.3.1.15), encoded by GPAM or GPAT3 or GPAT4 or GPAT2.
- (11Z)-docosenoyl-CoA + sn-glycerol-3-phosphate → 1-acylglycerol-3P-11-docose + CoA in the cytosol. HMR_0516 (EC 2.3.1.15), encoded by GPAM or GPAT3 or GPAT4 or GPAT2.
- sn-glycerol-3-phosphate + tricosanoyl-CoA → 1-acylglycerol-3P-trico + CoA in the cytosol. HMR_0517 (EC 2.3.1.15), encoded by GPAM or GPAT3 or GPAT4 or GPAT2.
- sn-glycerol-3-phosphate + tetracosanoyl-CoA → 1-acylglycerol-3P-tetraco + CoA in the cytosol. HMR_0518 (EC 2.3.1.15), encoded by GPAM or GPAT3 or GPAT4 or GPAT2.
- (15Z)-tetracosenoyl-CoA + sn-glycerol-3-phosphate → 1-acylglycerol-3P-15-tetra + CoA in the cytosol. HMR_0519 (EC 2.3.1.15), encoded by GPAM or GPAT3 or GPAT4 or GPAT2.
- hexacosanoyl-CoA + sn-glycerol-3-phosphate → 1-acylglycerol-3P-hexacosa + CoA in the cytosol. HMR_0520 (EC 2.3.1.15), encoded by GPAM or GPAT3 or GPAT4 or GPAT2.
- hexacosenoyl-CoA + sn-glycerol-3-phosphate → 1-acylglycerol-3P-hexecose + CoA in the cytosol. HMR_0521 (EC 2.3.1.15), encoded by GPAM or GPAT3 or GPAT4 or GPAT2.
- linolenoyl-CoA + sn-glycerol-3-phosphate → 1-acylglycerol-3P-linolen + CoA in the cytosol. HMR_0522 (EC 2.3.1.15), encoded by GPAM or GPAT3 or GPAT4 or GPAT2.
- (6Z,9Z,12Z,15Z)-octadecatetraenoyl-CoA + sn-glycerol-3-phosphate → 1-acylglycerol-3P-6,9,12,15-octa + CoA in the cytosol. HMR_0523 (EC 2.3.1.15), encoded by GPAM or GPAT3 or GPAT4 or GPAT2.
- (8Z,11Z,14Z,17Z)-eicosatetraenoyl-CoA + sn-glycerol-3-phosphate → 1-acylglycerol-3P-8,11,14,17-eico + CoA in the cytosol. HMR_0524 (EC 2.3.1.15), encoded by GPAM or GPAT3 or GPAT4 or GPAT2.
- (5Z,8Z,11Z,14Z,17Z)-eicosapentaenoyl-CoA + sn-glycerol-3-phosphate → 1-acylglycerol-3P-5,8,11,14,17-eico + CoA in the cytosol. HMR_0525 (EC 2.3.1.15), encoded by GPAM or GPAT3 or GPAT4 or GPAT2.
- (7Z,10Z,13Z,16Z,19Z)-docosapentaenoyl-CoA + sn-glycerol-3-phosphate → 1-acylglycerol-3P-7,10,13,16,19-docosa + CoA in the cytosol. HMR_0526 (EC 2.3.1.15), encoded by GPAM or GPAT3 or GPAT4 or GPAT2.
- (9Z,12Z,15Z,18Z,21Z)-tetracosapentaenoyl-CoA + sn-glycerol-3-phosphate → 1-acylglycerol-3P-9,12,15,18,21-tetra + CoA in the cytosol. HMR_0527 (EC 2.3.1.15), encoded by GPAM or GPAT3 or GPAT4 or GPAT2.
- (6Z,9Z,12Z,15Z,18Z,21Z)-tetracosahexaenoyl-CoA + sn-glycerol-3-phosphate → 1-acylglycerol-3P-6,9,12,15,18,21-tetra + CoA in the cytosol. HMR_0528 (EC 2.3.1.15), encoded by GPAM or GPAT3 or GPAT4 or GPAT2.
- (4Z,7Z,10Z,13Z,16Z,19Z)-docosahexaenoyl-CoA + sn-glycerol-3-phosphate → 1-acylglycerol-3P-4,7,10,13,16,19-doco + CoA in the cytosol. HMR_0529 (EC 2.3.1.15), encoded by GPAM or GPAT3 or GPAT4 or GPAT2.
- (11Z,14Z,17Z)-eicosatrienoyl-CoA + sn-glycerol-3-phosphate → 1-acylglycerol-3P-11,14,17-eico + CoA in the cytosol. HMR_0530 (EC 2.3.1.15), encoded by GPAM or GPAT3 or GPAT4 or GPAT2.
- 13,16,19-docosatrienoyl-CoA + sn-glycerol-3-phosphate → 1-acylglycerol-3P-13,16,19-doco + CoA in the cytosol. HMR_0531 (EC 2.3.1.15), encoded by GPAM or GPAT3 or GPAT4 or GPAT2.
- 10,13,16,19-docosatetraenoyl-CoA + sn-glycerol-3-phosphate → 1-acylglycerol-3P-10,13,16,19-doco + CoA in the cytosol. HMR_0532 (EC 2.3.1.15), encoded by GPAM or GPAT3 or GPAT4 or GPAT2.
- 12,15,18,21-tetracosatetraenoyl-CoA + sn-glycerol-3-phosphate → 1-acylglycerol-3P-12,15,18,21-tetra + CoA in the cytosol. HMR_0533 (EC 2.3.1.15), encoded by GPAM or GPAT3 or GPAT4 or GPAT2.
- linoleoyl-CoA + sn-glycerol-3-phosphate → 1-acylglycerol-3P-lin + CoA in the cytosol. HMR_0534 (EC 2.3.1.15), encoded by GPAM or GPAT3 or GPAT4 or GPAT2.
- gamma-linolenoyl-CoA + sn-glycerol-3-phosphate → 1-acylglycerol-3P-gamma-lin + CoA in the cytosol. HMR_0535 (EC 2.3.1.15), encoded by GPAM or GPAT3 or GPAT4 or GPAT2.
- dihomo-gamma-linolenoyl-CoA + sn-glycerol-3-phosphate → 1-acylglycerol-3P-dihomo-gamma + CoA in the cytosol. HMR_0536 (EC 2.3.1.15), encoded by GPAM or GPAT3 or GPAT4 or GPAT2.
- arachidonyl-CoA + sn-glycerol-3-phosphate → 1-acylglycerol-3P-arach + CoA in the cytosol. HMR_0537 (EC 2.3.1.15), encoded by GPAM or GPAT3 or GPAT4 or GPAT2.
- (7Z,10Z,13Z,16Z)-docosatetraenoyl-CoA + sn-glycerol-3-phosphate → 1-acylglycerol-3P-7,10,13,16-docosa + CoA in the cytosol. HMR_0538 (EC 2.3.1.15), encoded by GPAM or GPAT3 or GPAT4 or GPAT2.
- (9Z,12Z,15Z,18Z)-tetracosatetraenoyl-CoA + sn-glycerol-3-phosphate → 1-acylglycerol-3P-9,12,15,18-tetraco + CoA in the cytosol. HMR_0539 (EC 2.3.1.15), encoded by GPAM or GPAT3 or GPAT4 or GPAT2.
- (6Z,9Z,12Z,15Z,18Z)-tetracosapentaenoyl-CoA + sn-glycerol-3-phosphate → 1-acylglycerol-3P-6,9,12,15,18-tetraco + CoA in the cytosol. HMR_0540 (EC 2.3.1.15), encoded by GPAM or GPAT3 or GPAT4 or GPAT2.
- (4Z,7Z,10Z,13Z,16Z)-docosapentaenoyl-CoA + sn-glycerol-3-phosphate → 1-acylglycerol-3P-4,7,10,13,16-docosa + CoA in the cytosol. HMR_0541 (EC 2.3.1.15), encoded by GPAM or GPAT3 or GPAT4 or GPAT2.
- (11Z,14Z)-eicosadienoyl-CoA + sn-glycerol-3-phosphate → 1-acylglycerol-3P-11,14-eicosa + CoA in the cytosol. HMR_0542 (EC 2.3.1.15), encoded by GPAM or GPAT3 or GPAT4 or GPAT2.
- (13Z,16Z)-docosadienoyl-CoA + sn-glycerol-3-phosphate → 1-acylglycerol-3P-13,16-docosa + CoA in the cytosol. HMR_0543 (EC 2.3.1.15), encoded by GPAM or GPAT3 or GPAT4 or GPAT2.
- 10,13,16-docosatrienoyl-CoA + sn-glycerol-3-phosphate → 1-acylglycerol-3P-10,13,16-docosa + CoA in the cytosol. HMR_0544 (EC 2.3.1.15), encoded by GPAM or GPAT3 or GPAT4 or GPAT2.
- 1-acylglycerol-LD-TG1 pool + ATP → 1-acylglycerol-3P-LD-TG1 pool + ADP in the cytosol. HMR_0673 (EC 2.7.1.94), encoded by AGK.
- 1-acylglycerol-3P-LD-TG1 pool + acyl-CoA-LD-TG2 pool → CoA + phosphatidate-LD-TAG pool in the cytosol. HMR_0588 (EC 2.3.1.51), encoded by ABHD5 or AGPAT4 or MBOAT2 or AGPAT5 or AGPAT3 or AGPAT2 or MBOAT1 or LCLAT1 or AGPAT1 or ENSG00000206324 or ENSG00000226467 or ENSG00000227642 or ENSG00000228892 or ENSG00000235758 or ENSG00000236873.
- H2O + phosphatidate-LD-TAG pool → 1,2-diacylglycerol-LD-TAG pool + Pi in the cytosol. HMR_0596 (EC 3.1.3.4), encoded by PLPP1 or LPIN2 or PLPPR2 or PLPPR4 or PLPPR3 or LPIN3 or LPIN1 or PLPP2 or PLPP5 or PLPP3 or PLPP4.
- 1-acylglycerol-LD-PC pool + ATP → 1-acylglycerol-3P-LD-PC pool + ADP in the cytosol. HMR_0674 (EC 2.7.1.94), encoded by AGK.
- 1-acylglycerol-LD-PE pool + ATP → 1-acylglycerol-3P-LD-PE pool + ADP in the cytosol. HMR_0675 (EC 2.7.1.94), encoded by AGK.
- 1-acylglycerol-LD-PS pool + ATP → 1-acylglycerol-3P-LD-PS pool + ADP in the cytosol. HMR_0676 (EC 2.7.1.94), encoded by AGK.
- 1-acylglycerol-LD-PI pool + ATP → 1-acylglycerol-3P-LD-PI pool + ADP in the cytosol. HMR_0677 (EC 2.7.1.94), encoded by AGK.
- 1-acylglycerol-LD-SM pool + ATP → 1-acylglycerol-3P-LD-SM pool + ADP in the cytosol. Acylglycerol Kinase (EC 2.7.1.94), encoded by AGK.
- ethanolamine-phosphate + H2O → acetaldehyde + NH3 + Pi in the cytosol. HMR_4296 (EC 4.2.3.2), encoded by ETNPPL.
- DHAP + H2O ⇌ glycerone + Pi in the extracellular. HMR_4390 (EC 3.1.3.1), encoded by ALPL or ALPP or ALPG or ALPI.
- H2O + PC-LD pool → 2-lysolecithin pool + fatty acid-LD-PC pool in the lysosome. HMR_5254 (EC 3.1.1.4), encoded by PLA2G10 or PLA2G3 or PLA2G4C or PLA2G4A or PLA2G2D or PLA2G12A or PLA2G5 or PLA2G12B or PLA2G2F or PLA2G4D or PLB1 or PLA2G4F or JMJD7-PLA2G4B or PLA2G1B or PLAAT3 or PLA2G6 or PLA2G2C or PLA2G4E or PLA2G2A or PLA2G2E or PLA2G4B.
- 1-alkyl-2-acylglycerol + CDP-ethanolamine → 1-alkyl-2-acylglycerophosphoethanolamine + CMP in the cytosol. HMR_7599 (EC 2.7.8.1), encoded by CEPT1 or SELENOI.